BiGGr 1045010_15: Reactions with no subsystem (part 4 of 4)
Organism: Escherichia coli O157 (genome 1045010.15)
578 reactions and 254 genes.

reaction | equation | compartment | EC | gene rule | PMID
__Ecoli_panGEMs__PLIPA2A181pp: Phospholipase A2 (phosphatidate, n-C18:1) (periplasm) | H2O + 1,2-dioctadec-11-enoyl-sn-glycerol 3-phosphate -> 1-octadec-11-enoyl-sn-glycerol 3-phosphate + hydron + oleate | periplasm | - | PEGABIJF_05332 | -
__Ecoli_panGEMs__LPLIPAL1A181pp: Lysophospholipase L1 (2-acylglycerophosphotidate, n-C18:1) (periplasm) | 1-octadec-11-enoyl-sn-glycerol 3-phosphate + H2O -> sn-glycerol 3-phosphate(2-) + hydron + oleate | periplasm | - | PEGABIJF_04254 | -
__Ecoli_panGEMs__PAPA181pp: Phosphatidate phosphatase (periplasmic, n-C18:1) | H2O + 1,2-dioctadec-11-enoyl-sn-glycerol 3-phosphate -> 1,2-di-[(11Z)-octadecenoyl]glycerol + phosphate | periplasm | - | PEGABIJF_03033 | -
__Ecoli_panGEMs__PLIPA1G181pp: Phospholipase A1 (phosphatidylglycerol, n-C18:1) (periplasm) | H2O + Phosphatidylglycerol (dioctadec-11-enoyl, n-C18:1) -> 2-Acyl-sn-glycero-3-phosphoglycerol (n-C18:1) + hydron + oleate | periplasm | - | PEGABIJF_05332 | -
__Ecoli_panGEMs__PLIPA2G181pp: Phospholipase A2 (phosphatidylglycerol, n-C18:1) (periplasm) | H2O + Phosphatidylglycerol (dioctadec-11-enoyl, n-C18:1) -> 1-Acyl-sn-glycero-3-phosphoglycerol (n-C18:1) + hydron + oleate | periplasm | - | PEGABIJF_05332 | -
__Ecoli_panGEMs__LPLIPAL1G181pp: Lysophospholipase L1 (2-acylglycerophosphoglycerol, n-C18:1) (periplasm) | 1-Acyl-sn-glycero-3-phosphoglycerol (n-C18:1) + H2O -> sn-glycero-3-phosphoglycerol(1-) + hydron + oleate | periplasm | - | PEGABIJF_04254 | -
__Ecoli_panGEMs__CLPNS120pp: Cardiolipin synthase (periplasmic, n-C12:0) | 2 Phosphatidylglycerol (didodecanoyl, n-C12:0) <-> Cardiolipin (tetradodecanoyl, n-C12:0) + glycerol | periplasm | - | PEGABIJF_03925 or PEGABIJF_03122 | -
__Ecoli_panGEMs__CLPNH120pp: Cardiolipin hydrolase (periplasm, n-C12:0) | Cardiolipin (tetradodecanoyl, n-C12:0) + H2O -> hydron + 1,2-didodecanoyl-sn-glycerol 3-phosphate + Phosphatidylglycerol (didodecanoyl, n-C12:0) | periplasm | - | - | -
__Ecoli_panGEMs__PAPA120pp: Phosphatidate phosphatase (periplasmic, n-C12:0) | H2O + 1,2-didodecanoyl-sn-glycerol 3-phosphate -> 1,2-dilauroyl-sn-glycerol + phosphate | periplasm | - | PEGABIJF_03033 | -
__Ecoli_panGEMs__PLIPA2A120pp: Phospholipase A2 (phosphatidate, n-C12:0) (periplasm) | H2O + 1,2-didodecanoyl-sn-glycerol 3-phosphate -> 1-lauroyl-sn-glycerol 3-phosphate(2-) + dodecanoate + hydron | periplasm | - | PEGABIJF_05332 | -
__Ecoli_panGEMs__PLIPA1A120pp: Phospholipase A1 (phosphatidate, n-C12:0) (periplasm) | H2O + 1,2-didodecanoyl-sn-glycerol 3-phosphate -> 2-dodecanoyl-sn-glycerol 3-phosphate + dodecanoate | periplasm | - | PEGABIJF_05332 | -
__Ecoli_panGEMs__PLIPA1G120pp: Phospholipase A1 (phosphatidylglycerol, n-C12:0) (periplasm) | H2O + Phosphatidylglycerol (didodecanoyl, n-C12:0) -> 2-Acyl-sn-glycero-3-phosphoglycerol (n-C12:0) + dodecanoate + hydron | periplasm | - | PEGABIJF_05332 | -
__Ecoli_panGEMs__PLIPA2G120pp: Phospholipase A2 (phosphatidylglycerol, n-C12:0) (periplasm) | H2O + Phosphatidylglycerol (didodecanoyl, n-C12:0) -> 1-Acyl-sn-glycero-3-phosphoglycerol (n-C12:0) + dodecanoate + hydron | periplasm | - | PEGABIJF_05332 | -
__Ecoli_panGEMs__LPLIPAL1G120pp: Lysophospholipase L1 (2-acylglycerophosphoglycerol, n-C12:0) (periplasm) | 1-Acyl-sn-glycero-3-phosphoglycerol (n-C12:0) + H2O -> dodecanoate + sn-glycero-3-phosphoglycerol(1-) + hydron | periplasm | - | PEGABIJF_04254 | -
__Ecoli_panGEMs__CLPNS160pp: Cardiolipin synthase (periplasmic, n-C16:0) | 2 Phosphatidylglycerol (dihexadecanoyl, n-C16:0) <-> Cardiolipin (tetrahexadecanoyl, n-C16:0) + glycerol | periplasm | - | PEGABIJF_03925 or PEGABIJF_03122 | -
__Ecoli_panGEMs__CLPNH160pp: Cardiolipin hydrolase (periplasm, n-C16:0) | Cardiolipin (tetrahexadecanoyl, n-C16:0) + H2O -> hydron + 1,2-dihexadecanoyl-sn-glycerol-3-phosphate(2-) + Phosphatidylglycerol (dihexadecanoyl, n-C16:0) | periplasm | - | - | -
__Ecoli_panGEMs__ALPATG160pp: Apolipoprotein N-acyltransferase (phosphatidylglycerol, periplasm) | Applipoprotein + Phosphatidylglycerol (dihexadecanoyl, n-C16:0) -> 2-Acyl-sn-glycero-3-phosphoglycerol (n-C16:0) + Lipoprotein | periplasm | - | PEGABIJF_02562 and PEGABIJF_04112 | -
__Ecoli_panGEMs__PLIPA2G160pp: Phospholipase A2 (phosphatidylglycerol, n-C16:0) (periplasm) | H2O + Phosphatidylglycerol (dihexadecanoyl, n-C16:0) -> 1-hexadecanoyl-sn-glycero-3-phospho-(1'-sn-glycerol)(1-) + hydron + hexadecanoate | periplasm | - | PEGABIJF_05332 | -
__Ecoli_panGEMs__PLIPA1G160pp: Phospholipase A1 (phosphatidylglycerol, n-C16:0) (periplasm) | H2O + Phosphatidylglycerol (dihexadecanoyl, n-C16:0) -> 2-Acyl-sn-glycero-3-phosphoglycerol (n-C16:0) + hydron + hexadecanoate | periplasm | - | PEGABIJF_05332 | -
__Ecoli_panGEMs__PLIPA1A160pp: Phospholipase A1 (phosphatidate, n-C16:0) (periplasm) | H2O + 1,2-dihexadecanoyl-sn-glycerol-3-phosphate(2-) -> 2-hexadecanoyl-sn-glycerol 3-phosphate + hexadecanoate | periplasm | - | PEGABIJF_05332 | -
__Ecoli_panGEMs__CLPNS161pp: Cardiolipin synthase (periplasmic, n-C16:1) | 2 Phosphatidylglycerol (dihexadec-9-enoyl, n-C16:1) <-> Cardiolipin (tetrahexadec-9-enoyl, n-C16:1) + glycerol | periplasm | - | PEGABIJF_03122 or PEGABIJF_03925 | -
__Ecoli_panGEMs__CLPNH161pp: Cardiolipin hydrolase (periplasm, n-C16:1) | Cardiolipin (tetrahexadec-9-enoyl, n-C16:1) + H2O -> hydron + 1,2-dihexadec-9-enoyl-sn-glycerol 3-phosphate + Phosphatidylglycerol (dihexadec-9-enoyl, n-C16:1) | periplasm | - | - | -
__Ecoli_panGEMs__PAPA161pp: Phosphatidate phosphatase (periplasmic, n-C16:1) | H2O + 1,2-dihexadec-9-enoyl-sn-glycerol 3-phosphate -> 1,2-di-palmitoleoyl-2-sn-glycerol + phosphate | periplasm | - | PEGABIJF_03033 | -
__Ecoli_panGEMs__PLIPA2A161pp: Phospholipase A2 (phosphatidate, n-C16:1) (periplasm) | H2O + 1,2-dihexadec-9-enoyl-sn-glycerol 3-phosphate -> 1-hexadec-9-enoyl-sn-glycerol 3-phosphate + hydron + palmitoleate | periplasm | - | PEGABIJF_05332 | -
__Ecoli_panGEMs__LPLIPAL1A161pp: Lysophospholipase L1 (2-acylglycerophosphotidate, n-C16:1) (periplasm) | 1-hexadec-9-enoyl-sn-glycerol 3-phosphate + H2O -> sn-glycerol 3-phosphate(2-) + hydron + palmitoleate | periplasm | - | PEGABIJF_04254 | -
__Ecoli_panGEMs__PLIPA1A161pp: Phospholipase A1 (phosphatidate, n-C16:1) (periplasm) | H2O + 1,2-dihexadec-9-enoyl-sn-glycerol 3-phosphate -> 2-hexadec-9-enoyl-sn-glycerol 3-phosphate + palmitoleate | periplasm | - | PEGABIJF_05332 | -
__Ecoli_panGEMs__PLIPA1G161pp: Phospholipase A1 (phosphatidylglycerol, n-C16:1) (periplasm) | H2O + Phosphatidylglycerol (dihexadec-9-enoyl, n-C16:1) -> 2-Acyl-sn-glycero-3-phosphoglycerol (n-C16:1) + hydron + palmitoleate | periplasm | - | PEGABIJF_05332 | -
__Ecoli_panGEMs__PLIPA2G161pp: Phospholipase A2 (phosphatidylglycerol, n-C16:1) (periplasm) | H2O + Phosphatidylglycerol (dihexadec-9-enoyl, n-C16:1) -> 1-Acyl-sn-glycero-3-phosphoglycerol (n-C16:1) + hydron + palmitoleate | periplasm | - | PEGABIJF_05332 | -
__Ecoli_panGEMs__LPLIPAL1G161pp: Lysophospholipase L1 (2-acylglycerophosphoglycerol, n-C16:1) (periplasm) | 1-Acyl-sn-glycero-3-phosphoglycerol (n-C16:1) + H2O -> sn-glycero-3-phosphoglycerol(1-) + hydron + palmitoleate | periplasm | - | PEGABIJF_04254 | -
__Ecoli_panGEMs__CLPNS141pp: Cardiolipin synthase (periplasmic, n-C14:1) | 2 Phosphatidylglycerol (ditetradec-7-enoyl, n-C14:1) <-> Cardiolipin (tetratetradec-7-enoyl, n-C14:1) + glycerol | periplasm | - | PEGABIJF_03122 or PEGABIJF_03925 | -
__Ecoli_panGEMs__CLPNH141pp: Cardiolipin hydrolase (periplasm, n-C14:1) | Cardiolipin (tetratetradec-7-enoyl, n-C14:1) + H2O -> hydron + 1,2-ditetradec-7-enoyl-sn-glycerol 3-phosphate + Phosphatidylglycerol (ditetradec-7-enoyl, n-C14:1) | periplasm | - | - | -
__Ecoli_panGEMs__PAPA141pp: Phosphatidate phosphatase (periplasmic, n-C14:1) | H2O + 1,2-ditetradec-7-enoyl-sn-glycerol 3-phosphate -> 1,2-di-(7Z-tetradecenoyl)-sn-glycerol + phosphate | periplasm | - | PEGABIJF_03033 | -
__Ecoli_panGEMs__PLIPA2A141pp: Phospholipase A2 (phosphatidate, n-C14:1) (periplasm) | H2O + 1,2-ditetradec-7-enoyl-sn-glycerol 3-phosphate -> 1-tetradec-7-enoyl-sn-glycerol 3-phosphate + hydron + myristoleate | periplasm | - | PEGABIJF_05332 | -
__Ecoli_panGEMs__LPLIPAL1A141pp: Lysophospholipase L1 (2-acylglycerophosphotidate, n-C14:1) (periplasm) | 1-tetradec-7-enoyl-sn-glycerol 3-phosphate + H2O -> sn-glycerol 3-phosphate(2-) + hydron + myristoleate | periplasm | - | PEGABIJF_04254 | -
__Ecoli_panGEMs__PLIPA1A141pp: Phospholipase A1 (phosphatidate, n-C14:1) (periplasm) | H2O + 1,2-ditetradec-7-enoyl-sn-glycerol 3-phosphate -> 2-tetradec-7-enoyl-sn-glycerol 3-phosphate + myristoleate | periplasm | - | PEGABIJF_05332 | -
__Ecoli_panGEMs__PLIPA1G141pp: Phospholipase A1 (phosphatidylglycerol, n-C14:1) (periplasm) | H2O + Phosphatidylglycerol (ditetradec-7-enoyl, n-C14:1) -> 2-Acyl-sn-glycero-3-phosphoglycerol (n-C14:1) + hydron + myristoleate | periplasm | - | PEGABIJF_05332 | -
__Ecoli_panGEMs__PLIPA2G141pp: Phospholipase A2 (phosphatidylglycerol, n-C14:1) (periplasm) | H2O + Phosphatidylglycerol (ditetradec-7-enoyl, n-C14:1) -> 1-Acyl-sn-glycero-3-phosphoglycerol (n-C14:1) + hydron + myristoleate | periplasm | - | PEGABIJF_05332 | -
__Ecoli_panGEMs__LPLIPAL1G141pp: Lysophospholipase L1 (2-acylglycerophosphoglycerol, n-C14:1) (periplasm) | 1-Acyl-sn-glycero-3-phosphoglycerol (n-C14:1) + H2O -> sn-glycero-3-phosphoglycerol(1-) + hydron + myristoleate | periplasm | - | PEGABIJF_04254 | -
__Ecoli_panGEMs__PGPP141pp: Phosphatidylglycerol phosphate phosphatase (periplasm, n-C14:1) | H2O + Phosphatidylglycerophosphate (ditetradec-7-enoyl, n-C14:1) -> Phosphatidylglycerol (ditetradec-7-enoyl, n-C14:1) + phosphate | periplasm | - | PEGABIJF_04339 or PEGABIJF_03033 | -
__Ecoli_panGEMs__PGPP160pp: Phosphatidylglycerol phosphate phosphatase (periplasm, n-C16:0) | H2O + Phosphatidylglycerophosphate (dihexadecanoyl, n-C16:0) -> Phosphatidylglycerol (dihexadecanoyl, n-C16:0) + phosphate | periplasm | - | PEGABIJF_04339 or PEGABIJF_03033 | -
__Ecoli_panGEMs__PGPP180pp: Phosphatidylglycerol phosphate phosphatase (periplasm, n-C18:0) | H2O + Phosphatidylglycerophosphate (dioctadecanoyl, n-C18:0) -> Phosphatidylglycerol (dioctadecanoyl, n-C18:0) + phosphate | periplasm | - | PEGABIJF_04339 or PEGABIJF_03033 | -
__Ecoli_panGEMs__LPLIPAL2A141: Lysophospholipase L2 (2-acylglycerophosphotidate, n-C14:1) | 2-tetradec-7-enoyl-sn-glycerol 3-phosphate + H2O -> sn-glycerol 3-phosphate(2-) + 2 hydron + myristoleate | cytosol | - | PEGABIJF_05328 | -
__Ecoli_panGEMs__PGSA160: Phosphatidylglycerol synthase (n-C16:0) | CDP-dipalmitoyl-sn-glycerol(2-) + sn-glycerol 3-phosphate(2-) -> cytidine 5'-monophosphate(2-) + hydron + Phosphatidylglycerophosphate (dihexadecanoyl, n-C16:0) | cytosol | - | PEGABIJF_02293 | -
__Ecoli_panGEMs__PGPP160: Phosphatidylglycerol phosphate phosphatase (n-C16:0) | H2O + Phosphatidylglycerophosphate (dihexadecanoyl, n-C16:0) -> Phosphatidylglycerol (dihexadecanoyl, n-C16:0) + phosphate | cytosol | - | PEGABIJF_04339 or PEGABIJF_03033 | -
__Ecoli_panGEMs__MCTP1App: Murein crosslinking transpeptidase 1A:(A2pm->D-ala) (periplasm) | Two linked disacharide pentapeptide murein units (uncrosslinked, middle of chain) -> D-alanine + Two disacharide linked murein units, pentapeptide crosslinked tetrapeptide (A2pm->D-ala) (middle of chain) | periplasm | - | (PEGABIJF_04135 and PEGABIJF_04643 and PEGABIJF_00493) or (PEGABIJF_04135 and PEGABIJF_04643 and PEGABIJF_04580) | -
__Ecoli_panGEMs__MDDCP1pp: Murein D,D-carboxypeptidase (murein5px4p) (periplasm) | H2O + Two disacharide linked murein units, pentapeptide crosslinked tetrapeptide (A2pm->D-ala) (middle of chain) -> D-alanine + Two disacharide linked murein units, tetrapeptide corsslinked tetrapeptide (A2pm->D-ala) (middle of chain) | periplasm | - | PEGABIJF_04138 or PEGABIJF_00681 or PEGABIJF_03871 or PEGABIJF_02133 or PEGABIJF_04385 or PEGABIJF_01450 | -
__Ecoli_panGEMs__MDDEP1pp: Murein D,D-endopeptidase (murein4px4p) (periplasm) | H2O + Two disacharide linked murein units, tetrapeptide corsslinked tetrapeptide (A2pm->D-ala) (middle of chain) -> Two linked disacharide tetrapeptide murein units (uncrosslinked, middle of chain) | periplasm | - | PEGABIJF_00681 or PEGABIJF_01615 or PEGABIJF_01809 or PEGABIJF_02585 or PEGABIJF_02376 or PEGABIJF_01762 or PEGABIJF_04385 | -
__Ecoli_panGEMs__MLTGY1pp: Murein lytic transglycosylase (murein4p4p) (periplasm) | Two linked disacharide tetrapeptide murein units (uncrosslinked, middle of chain) -> 2 N-Acetyl-D-glucosamine(anhydrous)N-Acetylmuramyl-tetrapeptide | periplasm | - | PEGABIJF_00892 or PEGABIJF_04737 or PEGABIJF_01065 or PEGABIJF_01183 or PEGABIJF_03187 or PEGABIJF_01323 or PEGABIJF_04518 or PEGABIJF_03386 | -
__Ecoli_panGEMs__AGM4PApp: N-Acetyl-D-glucosamine(anhydrous)N-Acetylmuramyl-tetrapeptide amidase (periplasm) | N-Acetyl-D-glucosamine(anhydrous)N-Acetylmuramyl-tetrapeptide + H2O -> L-alanine-D-glutamate-meso-2,6-diaminoheptanedioate-D-alanine + N-Acetyl-D-glucosamine(anhydrous)N-Acetylmuramic acid | periplasm | - | PEGABIJF_01061 or PEGABIJF_04941 or PEGABIJF_01445 or PEGABIJF_03838 | -
__Ecoli_panGEMs__4PCPpp: Tetrapeptide L,D-carboxypeptidase (periplasm) | L-alanine-D-glutamate-meso-2,6-diaminoheptanedioate-D-alanine + H2O -> L-alanine-D-glutamate-meso-2,6-diaminoheptanedioate + D-alanine | periplasm | - | PEGABIJF_01762 | -
__Ecoli_panGEMs__AGM4PCPpp: N-Acetyl-D-glucosamine(anhydrous)N-Acetylmuramyl-tetrapeptide L,D-carboxypeptidase (periplasmic) | N-Acetyl-D-glucosamine(anhydrous)N-Acetylmuramyl-tetrapeptide + H2O -> D-alanine + N-Acetyl-D-glucosamine(anhydrous)N-Acetylmuramyl-tripeptide | periplasm | - | PEGABIJF_01762 | -
__Ecoli_panGEMs__AGM3PApp: N-Acetyl-D-glucosamine(anhydrous)N-Acetylmuramyl-tripeptide amidase (periplasm) | N-Acetyl-D-glucosamine(anhydrous)N-Acetylmuramyl-tripeptide + H2O -> L-alanine-D-glutamate-meso-2,6-diaminoheptanedioate + N-Acetyl-D-glucosamine(anhydrous)N-Acetylmuramic acid | periplasm | - | PEGABIJF_04941 or PEGABIJF_01445 or PEGABIJF_01061 or PEGABIJF_03838 | -
__Ecoli_panGEMs__MLDCP1Bpp: Murein L,D-carboxypeptidase (murein4p4p) (periplasm) | H2O + Two linked disacharide tetrapeptide murein units (uncrosslinked, middle of chain) -> D-alanine + Two linked disacharide tetrapeptide and tripeptide murein units (uncrosslinked, middle of chain) | periplasm | - | PEGABIJF_03743 or PEGABIJF_02156 or PEGABIJF_03370 or PEGABIJF_02561 or PEGABIJF_03895 | -
__Ecoli_panGEMs__MLDCP2Bpp: Murein L,D-carboxypeptidase (murein4p3p) (periplasm) | H2O + Two linked disacharide tetrapeptide and tripeptide murein units (uncrosslinked, middle of chain) -> D-alanine + Two linked disacharide tripeptide murein units (uncrosslinked, middle of chain) | periplasm | - | PEGABIJF_03370 or PEGABIJF_03895 or PEGABIJF_02156 or PEGABIJF_02561 or PEGABIJF_03743 | -
__Ecoli_panGEMs__MLTGY3pp: Murein lytic transglycosylase (murein3p3p) (periplasm) | Two linked disacharide tripeptide murein units (uncrosslinked, middle of chain) -> 2 N-Acetyl-D-glucosamine(anhydrous)N-Acetylmuramyl-tripeptide | periplasm | - | PEGABIJF_04737 or PEGABIJF_01065 or PEGABIJF_01183 or PEGABIJF_03187 or PEGABIJF_00892 or PEGABIJF_01323 or PEGABIJF_04518 or PEGABIJF_03386 | -
__Ecoli_panGEMs__MLTGY2pp: Murein lytic transglycosylase (murein4p3p) (periplasm) | Two linked disacharide tetrapeptide and tripeptide murein units (uncrosslinked, middle of chain) -> N-Acetyl-D-glucosamine(anhydrous)N-Acetylmuramyl-tripeptide + N-Acetyl-D-glucosamine(anhydrous)N-Acetylmuramyl-tetrapeptide | periplasm | - | PEGABIJF_00892 or PEGABIJF_04737 or PEGABIJF_01065 or PEGABIJF_01183 or PEGABIJF_03187 or PEGABIJF_01323 or PEGABIJF_04518 or PEGABIJF_03386 | -
__Ecoli_panGEMs__MLDCP1App: Murein L,D-carboxypeptidase (murein5px4p) (periplasm) | H2O + Two disacharide linked murein units, pentapeptide crosslinked tetrapeptide (A2pm->D-ala) (middle of chain) -> D-alanyl-D-alanine zwitterion + Two disacharide linked murein units, tripeptide crosslinked tetrapeptide (A2pm->D-ala) (middle of chain) | periplasm | - | PEGABIJF_03743 or PEGABIJF_02156 or PEGABIJF_03370 or PEGABIJF_02561 or PEGABIJF_03895 | -
__Ecoli_panGEMs__MDDEP2pp: Murein D,D-endopeptidase (murein3px4p) (periplasm) | H2O + Two disacharide linked murein units, tripeptide crosslinked tetrapeptide (A2pm->D-ala) (middle of chain) -> Two linked disacharide tetrapeptide and tripeptide murein units (uncrosslinked, middle of chain) | periplasm | - | PEGABIJF_00681 or PEGABIJF_01615 or PEGABIJF_01809 or PEGABIJF_02585 or PEGABIJF_02376 or PEGABIJF_01762 or PEGABIJF_04385 | -
__Ecoli_panGEMs__MDDEP3pp: Murein D,D-endopeptidase (murein5px4p) (periplasm) | H2O + Two disacharide linked murein units, pentapeptide crosslinked tetrapeptide (A2pm->D-ala) (middle of chain) -> Two linked disacharide pentapeptide and tetrapeptide murein units (uncrosslinked, middle of chain) | periplasm | - | PEGABIJF_00681 or PEGABIJF_01615 or PEGABIJF_01809 or PEGABIJF_01762 or PEGABIJF_04385 or PEGABIJF_02585 or PEGABIJF_02376 | -
__Ecoli_panGEMs__MDDCP4pp: Murein D,D-carboxypeptidase (murein5p4p) (periplasm) | H2O + Two linked disacharide pentapeptide and tetrapeptide murein units (uncrosslinked, middle of chain) -> D-alanine + Two linked disacharide tetrapeptide murein units (uncrosslinked, middle of chain) | periplasm | - | PEGABIJF_04138 or PEGABIJF_00681 or PEGABIJF_03871 or PEGABIJF_02133 or PEGABIJF_01450 or PEGABIJF_04385 | -
__Ecoli_panGEMs__MCTP2App: Murein crosslinking transpeptidase 1A:(A2pm->D-ala) (periplasm) | Three linked disacharide pentapeptide murein units (uncrosslinked, middle of chain) -> 2 D-alanine + Three disacharide linked murein units (pentapeptide crosslinked tetrapeptide (A2pm->D-ala) tetrapeptide corsslinked tetrapeptide (A2pm->D-ala)) (middle of chain) | periplasm | - | (PEGABIJF_04135 and PEGABIJF_04643 and PEGABIJF_00493) or (PEGABIJF_04135 and PEGABIJF_04643 and PEGABIJF_04580) | -
__Ecoli_panGEMs__MDDCP2pp: Murein D,D-carboxypeptidase (murein5px4px4p) (periplasm) | H2O + Three disacharide linked murein units (pentapeptide crosslinked tetrapeptide (A2pm->D-ala) tetrapeptide corsslinked tetrapeptide (A2pm->D-ala)) (middle of chain) -> D-alanine + Three disacharide linked murein units (tetrapeptide crosslinked tetrapeptide (A2pm->D-ala) & tetrapeptide corsslinked tetrapeptide (A2pm->D-ala)) (middle of chain) | periplasm | - | PEGABIJF_04138 or PEGABIJF_00681 or PEGABIJF_03871 or PEGABIJF_02133 or PEGABIJF_01450 or PEGABIJF_04385 | -
__Ecoli_panGEMs__MDDEP4pp: Murein D,D-endopeptidase (murein4px4px4p) (periplasm) | H2O + Three disacharide linked murein units (tetrapeptide crosslinked tetrapeptide (A2pm->D-ala) & tetrapeptide corsslinked tetrapeptide (A2pm->D-ala)) (middle of chain) -> Three disacharide linked murein units (tetrapeptide crosslinked tetrapeptide (A2pm->D-ala), one uncrosslinked tetrapaptide) (middle of chain) | periplasm | - | PEGABIJF_00681 or PEGABIJF_01615 or PEGABIJF_01809 or PEGABIJF_04385 or PEGABIJF_01762 or PEGABIJF_02585 or PEGABIJF_02376 | -
__Ecoli_panGEMs__MLTGY4pp: Murein lytic transglycosylase (murein4px4p4p) (periplasm) | Three disacharide linked murein units (tetrapeptide crosslinked tetrapeptide (A2pm->D-ala), one uncrosslinked tetrapaptide) (middle of chain) -> N-Acetyl-D-glucosamine(anhydrous)N-Acetylmuramyl-tetrapeptide + Two disacharide linked murein units, tetrapeptide corsslinked tetrapeptide (A2pm->D-ala) (middle of chain) | periplasm | - | PEGABIJF_04737 or PEGABIJF_01065 or PEGABIJF_01183 or PEGABIJF_03187 or PEGABIJF_00892 or PEGABIJF_01323 or PEGABIJF_04518 or PEGABIJF_03386 | -
__Ecoli_panGEMs__MCTP1Bpp: Murein crosslinking transpeptidase 1B:(A2pm->A2pm) (periplasm) | Two linked disacharide pentapeptide murein units (uncrosslinked, middle of chain) -> D-alanyl-D-alanine zwitterion + Two disacharide linked murein units, pentapeptide corsslinked tripeptide (A2pm->A2pm) (middle of chain) | periplasm | - | PEGABIJF_02561 or PEGABIJF_03743 | -
__Ecoli_panGEMs__MLDCP3App: Murein L,D-carboxypeptidase (murein5px3p) (periplasm) | H2O + Two disacharide linked murein units, pentapeptide corsslinked tripeptide (A2pm->A2pm) (middle of chain) -> D-alanyl-D-alanine zwitterion + Two disacharide linked murein units, tripeptide crosslinked tripeptide (A2pm->A2pm) (middle of chain) | periplasm | - | PEGABIJF_03743 or PEGABIJF_02156 or PEGABIJF_03370 or PEGABIJF_02561 or PEGABIJF_03895 | -
__Ecoli_panGEMs__MLDEP1pp: Murein L,D-endopeptidase (murein3px3p) (periplasm) | H2O + Two disacharide linked murein units, tripeptide crosslinked tripeptide (A2pm->A2pm) (middle of chain) -> Two linked disacharide tripeptide murein units (uncrosslinked, middle of chain) | periplasm | - | PEGABIJF_01615 | -
__Ecoli_panGEMs__MLDEP2pp: Murein L,D-endopeptidase (murein5px3p) (periplasm) | H2O + Two disacharide linked murein units, pentapeptide corsslinked tripeptide (A2pm->A2pm) (middle of chain) -> Two linked disacharide pentapeptide and tripeptide murein units (uncrosslinked, middle of chain) | periplasm | - | PEGABIJF_01615 | -
__Ecoli_panGEMs__MDDCP5pp: Murein D,D-carboxypeptidase (murein5p3p) (periplasm) | H2O + Two linked disacharide pentapeptide and tripeptide murein units (uncrosslinked, middle of chain) -> D-alanine + Two linked disacharide tetrapeptide and tripeptide murein units (uncrosslinked, middle of chain) | periplasm | - | PEGABIJF_04138 or PEGABIJF_00681 or PEGABIJF_03871 or PEGABIJF_02133 or PEGABIJF_01450 or PEGABIJF_04385 | -
__Ecoli_panGEMs__DSBCGT: DsbC:glutathione thiotransferase | Protein disulfide isomerase II (oxidized) + 2 glutathionate(1-) -> Protein disulfide isomerase II (reduced) + glutathione disulfide(2-) | periplasm | - | PEGABIJF_00963 | -
__Ecoli_panGEMs__DSBGGT: DsbG:glutathione thiotransferase | Periplasmic disulfide isomerase/thiol-disulphide oxidase (oxidized) + 2 glutathionate(1-) -> Periplasmic disulfide isomerase/thiol-disulphide oxidase (reduced) + glutathione disulfide(2-) | periplasm | - | PEGABIJF_04165 | -
__Ecoli_panGEMs__PLIPA2E141pp: Phospholipase A2 (phosphatidylethanolamine, n-C14:1) (periplasm) | H2O + Phosphatidylethanolamine (ditetradec-7-enoyl, n-C14:1) -> 1-Acyl-sn-glycero-3-phosphoethanolamine (n-C14:1) + hydron + myristoleate | periplasm | - | PEGABIJF_05332 | -
__Ecoli_panGEMs__LPLIPAL1E141pp: Lysophospholipase L1 (2-acylglycerophosphoethanolamine, n-C14:1) (periplasm) | 1-Acyl-sn-glycero-3-phosphoethanolamine (n-C14:1) + H2O -> glycerophosphatidylethanolamine + hydron + myristoleate | periplasm | - | PEGABIJF_04254 | -
__Ecoli_panGEMs__PLIPA2E181pp: Phospholipase A2 (phosphatidylethanolamine, n-C18:1) (periplasm) | H2O + Phosphatidylethanolamine (dioctadec-11-enoyl, n-C18:1) -> 1-Acyl-sn-glycero-3-phosphoethanolamine (n-C18:1) + hydron + oleate | periplasm | - | PEGABIJF_05332 | -
__Ecoli_panGEMs__LPLIPAL1E181pp: Lysophospholipase L1 (2-acylglycerophosphoethanolamine, n-C18:1) (periplasm) | 1-Acyl-sn-glycero-3-phosphoethanolamine (n-C18:1) + H2O -> glycerophosphatidylethanolamine + hydron + oleate | periplasm | - | PEGABIJF_04254 | -
__Ecoli_panGEMs__PLIPA2E140pp: Phospholipase A2 (phosphatidylethanolamine, n-C14:0) (periplasm) | H2O + Phosphatidylethanolamine (ditetradecanoyl, n-C14:0) -> 1-myristoyl-sn-glycero-3-phosphoethanolamine zwitterion + hydron + tetradecanoate | periplasm | - | PEGABIJF_05332 | -
__Ecoli_panGEMs__MDDCP3pp: Murein D,D-carboxypeptidase (murein5p5p) (periplasm) | H2O + Two linked disacharide pentapeptide murein units (uncrosslinked, middle of chain) -> D-alanine + Two linked disacharide pentapeptide and tetrapeptide murein units (uncrosslinked, middle of chain) | periplasm | - | PEGABIJF_04138 or PEGABIJF_00681 or PEGABIJF_03871 or PEGABIJF_02133 or PEGABIJF_01450 or PEGABIJF_04385 | -
__Ecoli_panGEMs__AGM4PH: N-Acetyl-D-glucosamine(anhydrous)N-Acetylmuramyl-tetrapeptide beta -1,4-N-acetylglucosaminidase | N-Acetyl-D-glucosamine(anhydrous)N-Acetylmuramyl-tetrapeptide + H2O -> N-acetyl-D-glucosamine + 1,6-anhydrous-N-Acetylmuramyl-tetrapeptide | cytosol | - | PEGABIJF_03376 | -
__Ecoli_panGEMs__AM4PCP: Anhydrous-N-Acetylmuramyl-tetrapeptide L,D-carboxypeptidase | 1,6-anhydrous-N-Acetylmuramyl-tetrapeptide + H2O -> D-alanine + 1,6-anhydrous-N-Acetylmuramyl-tripeptide | cytosol | - | PEGABIJF_03188 | -
__Ecoli_panGEMs__AM4PA: Anhydrous-N-Acetylmuramyl-tetrapeptide amidase | 1,6-anhydrous-N-Acetylmuramyl-tetrapeptide + H2O -> L-alanine-D-glutamate-meso-2,6-diaminoheptanedioate-D-alanine + 1,6-anhydro-N-acetyl-beta-muramate | cytosol | - | PEGABIJF_04619 | -
__Ecoli_panGEMs__MLDCP2App: Murein L,D-carboxypeptidase (murein5p5p) (periplasm) | H2O + Two linked disacharide pentapeptide murein units (uncrosslinked, middle of chain) -> D-alanyl-D-alanine zwitterion + Two linked disacharide pentapeptide and tripeptide murein units (uncrosslinked, middle of chain) | periplasm | - | PEGABIJF_03370 or PEGABIJF_02561 or PEGABIJF_03895 or PEGABIJF_03743 or PEGABIJF_02156 | -
__Ecoli_panGEMs__PGPP120pp: Phosphatidylglycerol phosphate phosphatase (periplasm, n-C14:0) | H2O + Phosphatidylglycerophosphate (didodecanoyl, n-C12:0) -> Phosphatidylglycerol (didodecanoyl, n-C12:0) + phosphate | periplasm | - | PEGABIJF_04339 or PEGABIJF_03033 | -
__Ecoli_panGEMs__PGPP181pp: Phosphatidylglycerol phosphate phosphatase (periplasm, n-C18:1) | H2O + Phosphatidylglycerophosphate (dioctadec-11-enoyl, n-C18:1) -> Phosphatidylglycerol (dioctadec-11-enoyl, n-C18:1) + phosphate | periplasm | - | PEGABIJF_04339 or PEGABIJF_03033 | -
__Ecoli_panGEMs__LPLIPAL2G140: Lysophospholipase L2 (2-acylglycerophosphoglycerol, n-C14:0) | 2-Acyl-sn-glycero-3-phosphoglycerol (n-C14:0) + H2O -> sn-glycero-3-phosphoglycerol(1-) + hydron + tetradecanoate | cytosol | - | PEGABIJF_05328 | -
__Ecoli_panGEMs__LPLIPAL2G160: Lysophospholipase L2 (2-acylglycerophosphoglycerol, n-C16:0) | 2-Acyl-sn-glycero-3-phosphoglycerol (n-C16:0) + H2O -> sn-glycero-3-phosphoglycerol(1-) + hydron + hexadecanoate | cytosol | - | PEGABIJF_05328 | -
__Ecoli_panGEMs__LPLIPAL2G120: Lysophospholipase L2 (2-acylglycerophosphoglycerol, n-C12:0) | 2-Acyl-sn-glycero-3-phosphoglycerol (n-C12:0) + H2O -> dodecanoate + sn-glycero-3-phosphoglycerol(1-) + hydron | cytosol | - | PEGABIJF_05328 | -
__Ecoli_panGEMs__PETNT161pp: Phosphoethanolamine transferase (c-C16:1) | (Kdo)2-lipid A(6-) (E. coli) + Phosphatidylethanolamine (dihexadec-9enoyl, n-C16:1) -> 1,2-di-palmitoleoyl-2-sn-glycerol + Phosphoethanolamine KDO(2)-lipid (A) | periplasm | - | PEGABIJF_00297 | -
__Ecoli_panGEMs__PSSA160: Phosphatidylserine syntase (n-C16:0) | CDP-dipalmitoyl-sn-glycerol(2-) + L-serine -> cytidine 5'-monophosphate(2-) + hydron + Phosphatidylserine (dihexadecanoyl, n-C16:0) | cytosol | - | PEGABIJF_01296 | -
__Ecoli_panGEMs__PGPP161pp: Phosphatidylglycerol phosphate phosphatase (periplasm, n-C16:1) | H2O + Phosphatidylglycerophosphate (dihexadec-9-enoyl, n-C16:1) -> Phosphatidylglycerol (dihexadec-9-enoyl, n-C16:1) + phosphate | periplasm | - | PEGABIJF_04339 or PEGABIJF_03033 | -
__Ecoli_panGEMs__PLIPA1E141pp: Phospholipase A1 (phosphatidylethanolamine, n-C14:1) (periplasm) | H2O + Phosphatidylethanolamine (ditetradec-7-enoyl, n-C14:1) -> 2-Acyl-sn-glycero-3-phosphoethanolamine (n-C14:1) + hydron + myristoleate | periplasm | - | PEGABIJF_05332 | -
__Ecoli_panGEMs__LPLIPAL2E120: Lysophospholipase L2 (2-acylglycerophosphoethanolamine, n-C12:0) | 2-Acyl-sn-glycero-3-phosphoethanolamine (n-C12:0) + H2O -> dodecanoate + glycerophosphatidylethanolamine + hydron | cytosol | - | PEGABIJF_05328 | -
__Ecoli_panGEMs__PLIPA2E120pp: Phospholipase A2 (phosphatidylethanolamine, n-C12:0) (periplasm) | H2O + Phosphatidylethanolamine (didodecanoyl, n-C12:0) -> PE(12:0/0:0) + dodecanoate + hydron | periplasm | - | PEGABIJF_05332 | -
__Ecoli_panGEMs__LPLIPAL2A120: Lysophospholipase L2 (2-acylglycerophosphotidate, n-C12:0) | 2-dodecanoyl-sn-glycerol 3-phosphate + H2O -> dodecanoate + sn-glycerol 3-phosphate(2-) + 2 hydron | cytosol | - | PEGABIJF_05328 | -
__Ecoli_panGEMs__PLIPA2E161pp: Phospholipase A2 (phosphatidylethanolamine, n-C16:1) (periplasm) | H2O + Phosphatidylethanolamine (dihexadec-9enoyl, n-C16:1) -> 1-Acyl-sn-glycero-3-phosphoethanolamine (n-C16:1) + hydron + palmitoleate | periplasm | - | PEGABIJF_05332 | -
__Ecoli_panGEMs__LPLIPAL1E161pp: Lysophospholipase L1 (2-acylglycerophosphoethanolamine, n-C16:1) (periplasm) | 1-Acyl-sn-glycero-3-phosphoethanolamine (n-C16:1) + H2O -> glycerophosphatidylethanolamine + hydron + palmitoleate | periplasm | - | PEGABIJF_04254 | -
__Ecoli_panGEMs__LPLIPAL2A140: Lysophospholipase L2 (2-acylglycerophosphotidate, n-C14:0) | 2-tetradecanoyl-sn-glycerol 3-phosphate + H2O -> sn-glycerol 3-phosphate(2-) + 2 hydron + tetradecanoate | cytosol | - | PEGABIJF_05328 | -
__Ecoli_panGEMs__LPLIPAL2A160: Lysophospholipase L2 (2-acylglycerophosphotidate, n-C16:0) | 2-hexadecanoyl-sn-glycerol 3-phosphate + H2O -> sn-glycerol 3-phosphate(2-) + 2 hydron + hexadecanoate | cytosol | - | PEGABIJF_05328 | -
__Ecoli_panGEMs__LPLIPAL2A161: Lysophospholipase L2 (2-acylglycerophosphotidate, n-C16:1) | 2-hexadec-9-enoyl-sn-glycerol 3-phosphate + H2O -> sn-glycerol 3-phosphate(2-) + 2 hydron + palmitoleate | cytosol | - | PEGABIJF_05328 | -
__Ecoli_panGEMs__LPLIPAL2A180: Lysophospholipase L2 (2-acylglycerophosphotidate, n-C18:0) | 2-octadecanoyl-sn-glycerol 3-phosphate + H2O -> sn-glycerol 3-phosphate(2-) + 2 hydron + octadecanoate | cytosol | - | PEGABIJF_05328 | -
__Ecoli_panGEMs__LPLIPAL2A181: Lysophospholipase L2 (2-acylglycerophosphotidate, n-C18:1) | 2-octadec-11-enoyl-sn-glycerol 3-phosphate + H2O -> sn-glycerol 3-phosphate(2-) + 2 hydron + oleate | cytosol | - | PEGABIJF_05328 | -
__Ecoli_panGEMs__CPMPS: Cyclic pyranopterin monophosphate synthase | GTP(4-) + H2O -> Cyclic pyranopterin monophosphate + diphosphate(3-) | cytosol | - | PEGABIJF_03931 and PEGABIJF_03933 | -
__Ecoli_panGEMs__LIPATPT: Lipoate-ATP adenylate transferase | ATP(4-) + (R)-lipoic acid -> Lipoyl-AMP + diphosphate(3-) | cytosol | - | PEGABIJF_04743 | -
__Ecoli_panGEMs__LIPAMPL: Lipoyl-adenylate protein ligase | Lipoyl-AMP -> adenosine 5'-monophosphate(2-) + Lipoate (protein bound) | cytosol | - | PEGABIJF_04743 | -
__Ecoli_panGEMs__METGLCUR: 1-O-Methyl-Beta-D-glucuronidase | H2O + 1-O-methyl-Beta-D-glucuronate -> D-glucopyranuronate + methanol | cytosol | - | PEGABIJF_02626 | -
__Ecoli_panGEMs__FEENTERES: Enterochelin Esterase (Fe containing) | Fe-enterobactin + H2O -> 2-3-dihydroxybenzoylserine trimer-Fe-III | cytosol | - | PEGABIJF_04186 | -
__Ecoli_panGEMs__FE3DHBZS3R: Fe(III)-(2,3-dihydroxybenzoylserine)3 reductase via NADPH | 2 2-3-dihydroxybenzoylserine trimer-Fe-III + NADPH(4-) -> 2 2-3-dihydroxybenzoylserine trimer + 2 iron(2+) + 3 hydron + NADP(3-) | cytosol | - | PEGABIJF_00793 | -
TEO2M: tellurite methyltransferase | (S)-S-adenosyl-L-methionine + tellurite -> S-adenosyl-L-homocysteine zwitterion + methanetelluronate(1-) | cytosol | - | PEGABIJF_02918 | -
__Ecoli_panGEMs__PAI2I: Phospho-AI-2 isomerase | (2S)-2-hydroxy-3,4-diketopentyl phosphate(2-) -> 3-hydroxy-5-phosphonooxypentane-2,4-dione | cytosol | - | PEGABIJF_02825 | -
__Ecoli_panGEMs__XYHDL: ?-D-xyloside xylohydrolase | H2O + Isoprimeverose -> D-glucopyranose + D-xylopyranose | cytosol | - | PEGABIJF_00186 | -
__Ecoli_panGEMs__PETNT181pp: Phosphoethanolamine transferase (c-C16:1) | (Kdo)2-lipid A(6-) (E. coli) + Phosphatidylethanolamine (dioctadec-11-enoyl, n-C18:1) -> 1,2-di-[(11Z)-octadecenoyl]glycerol + Phosphoethanolamine KDO(2)-lipid (A) | periplasm | - | PEGABIJF_00297 | -
__Ecoli_panGEMs__ACP1p: Acid phosphatase (FMN) | FMN + H2O -> phosphate + riboflavin | periplasm | - | PEGABIJF_04377 | -
__Ecoli_panGEMs__R08991: cyclic bis(3'->5')diguanylate 3'-guanylylhydrolase | Ecoli_panGEMs__C16463 + H2O -> pGpG(3-) | cytosol | - | PEGABIJF_02420 and PEGABIJF_03879 and PEGABIJF_01761 and PEGABIJF_03575 and PEGABIJF_01484 and PEGABIJF_00317 and PEGABIJF_05053 and PEGABIJF_04300 and PEGABIJF_00159 and PEGABIJF_02854 | -
__Ecoli_panGEMs__R00601: S-adenosyl-L-methionine:tRNA 5-(aminomethyl)-2-thiouridylate N-methyltransferase | Ecoli_panGEMs__C11478 + (S)-S-adenosyl-L-methionine -> Ecoli_panGEMs__C04728 + S-adenosyl-L-homocysteine zwitterion | cytosol | - | PEGABIJF_01619 | -
__Ecoli_panGEMs__R10002: 6-carboxy-5,6,7,8-tetrahydropterin ammonia-lyase | Ecoli_panGEMs__cph4 -> 7-carboxylato-7-deazaguanine + Ecoli_panGEMs__nh4 | cytosol | - | PEGABIJF_01105 | -
__Ecoli_panGEMs__R00577: acyl-CoA:L-glutamine N-acyltransferase | Ecoli_panGEMs__acoa + L-glutamine -> Ecoli_panGEMs__C02716 + coenzyme A(4-) | cytosol | - | PEGABIJF_01033 | -
__Ecoli_panGEMs__R12635: N4-acetylcytidine amidohydrolase | Ecoli_panGEMs__C22293 + H2O -> acetate + cytidine | cytosol | - | PEGABIJF_00956 | -
__Ecoli_panGEMs__R04273: peptidylproline cis-trans-isomerase | Ecoli_panGEMs__C03798 -> Ecoli_panGEMs__C03633 | cytosol | - | PEGABIJF_00535 and PEGABIJF_00518 and PEGABIJF_05382 and PEGABIJF_04902 and PEGABIJF_04700 and PEGABIJF_04226 | -
__Ecoli_panGEMs__CCP: ferrocytochrome-c:hydrogen-peroxide oxidoreductase | 2 Ecoli_panGEMs__focytcc553 + Ecoli_panGEMs__h2o2 -> 2 Ecoli_panGEMs__ficytc + 2 H2O | cytosol | - | PEGABIJF_00329 | -
__Ecoli_panGEMs__R11202: [Wnt]-O-(9Z)-hexadec-9-enoyl-L-serine acylhydrolase | Ecoli_panGEMs__C21171 + H2O -> Ecoli_panGEMs__C08362 + Ecoli_panGEMs__C21172 | cytosol | - | PEGABIJF_04920 and PEGABIJF_04086 | -
__Ecoli_panGEMs__R02030: CDP-diacylglycerol:phosphatidylglycerol diacylglycerolphosphotransferase (CMP-forming) | Ecoli_panGEMs__cdpdag_cho + Ecoli_panGEMs__pglyc_cho -> Ecoli_panGEMs__clpn_cho + cytidine 5'-monophosphate(2-) | cytosol | - | PEGABIJF_03435 | -
__Ecoli_panGEMs__GGCLUT2: glutathione gamma-glutamyl cyclotransferase (5-oxo-L-proline producing) | glutathionate(1-) -> Ecoli_panGEMs__5oxpro + L-cysteinylglycine zwitterion | cytosol | - | PEGABIJF_03152 | -
__Ecoli_panGEMs__R05790: 2-O-(alpha-D-mannosyl)-3-phosphoglycerate phosphohydrolase | Ecoli_panGEMs__C11516 + H2O -> Ecoli_panGEMs__manglyc + phosphate | cytosol | - | PEGABIJF_02253 | -
__Ecoli_panGEMs__FECRMexs: Ferrichrome Fe(III)-loading reaction (spontaneous) | iron(3+) + Ferrichrome minus Fe(III) -> Ferrichrome | extracellular space | - | none (spontaneous) | -
__Ecoli_panGEMs__ARBTNexs: Aerobactin Fe-loading reaction (spontaneous) | aerobactinate(3-) + iron(3+) -> Aerobactin | extracellular space | - | none (spontaneous) | -
__Ecoli_panGEMs__FEOXAMexs: Ferroxamine Fe3-loading reaction (spontaneous) | iron(3+) + Ferroxamine minus Fe(3) -> Generic ferrioxamine-Fe-III | extracellular space | - | none (spontaneous) | -
__Ecoli_panGEMs__FEENTERexs: Enterobactin Fe(III) binding (spontaneous) | enterobactin + iron(3+) -> Fe-enterobactin | extracellular space | - | none (spontaneous) | -
__Ecoli_panGEMs__FE3HOXexs: Fe(III) hydroxamate Fe-loading reaction (spontaneaous) | iron(3+) + Fe(III)hydoxamate, unloaded -> Fe(III)hydroxamate | extracellular space | - | none (spontaneous) | -
__Ecoli_panGEMs__CPGNexs: Coprogen Fe-loading reaction (spontaneaous) | Coprogen unloaded (no Fe(III)) + iron(3+) -> Coprogen | extracellular space | - | none (spontaneous) | -
__Ecoli_panGEMs__FE3DCITexs: Dicitrate Fe(III) binding (spontaneous) | 2 citrate(3-) + iron(3+) -> Fe(III)dicitrate | extracellular space | - | none (spontaneous) | -
__Ecoli_panGEMs__O16AP1pp: O16 antigen polymerase (periplasm) | 2 O16 antigen undecaprenyl diphosphate -> hydron + (O16 antigen)x2 undecaprenyl diphosphate + ditrans,polycis-undecaprenyl diphosphate(3-) | periplasm | - | GAP | -
__Ecoli_panGEMs__O16AP2pp: O16 antigen polymerase (periplasm) | (O16 antigen)x2 undecaprenyl diphosphate + O16 antigen undecaprenyl diphosphate -> hydron + (O16 antigen)x3 undecaprenyl diphosphate + ditrans,polycis-undecaprenyl diphosphate(3-) | periplasm | - | GAP | -
__Ecoli_panGEMs__O16AP3pp: O16 antigen polymerase (periplasm) | (O16 antigen)x3 undecaprenyl diphosphate + O16 antigen undecaprenyl diphosphate -> hydron + (O16 antigen)x4 undecaprenyl diphosphate + ditrans,polycis-undecaprenyl diphosphate(3-) | periplasm | - | GAP | -
__Ecoli_panGEMs__O16A4Lpp: O16 anitgen (x4) ligase (periplasm) | Core oligosaccharide lipid A + (O16 antigen)x4 undecaprenyl diphosphate -> hydron + (O16 antigen)x4 core oligosaccharide lipid A + ditrans,polycis-undecaprenyl diphosphate(3-) | periplasm | - | GAP | -
__Ecoli_panGEMs__2HPTCOAT: 2-hydroxycyclohepta-1,4,6-triene-1-carboxyl-CoA thioesterase | 2-hydroxycyclohepta-1,4,6-triene-1-carboxyl-CoA + H2O -> 2-hydroxycyclohepta-1,4,6-triene-1-carboxylate + coenzyme A(4-) | cytosol | - | GAP | -
ACONTa_1: aconitase (half-reaction A, Citrate hydro-lyase) | citrate(3-) <-> cis-aconitate(3-) + H2O | cytosol | - | PEGABIJF_04611 or PEGABIJF_03035 | -
__Ecoli_panGEMs__FEENTERR4: Fe-enterobactin reduction via nadph | 2 Fe-enterobactin + NADPH(4-) -> 2 enterobactin + 2 iron(2+) + hydron + NADP(3-) | cytosol | - | PEGABIJF_00793 | -
__Ecoli_panGEMs__FE3DCITR5: Ferric-dicitrate reductase via nadph | 2 Fe(III)dicitrate + NADPH(4-) -> 4 citrate(3-) + 2 iron(2+) + hydron + NADP(3-) | cytosol | - | PEGABIJF_00793 | -